A KEGG organism pathway
Organism: Clostridium botulinum B Eklund 17B (NRP) (Prokaryotes > Bacteria > Clostridia > Clostridium)
Genes are placed on KEGG's reference pathway by orthology. The organism may not use every step.

Reaction sequence 1:
1) D-Fructose 6-phosphate => D-Glucosamine 6-phosphate. L-Glutamine + D-Fructose 6-phosphate <=> L-Glutamate + D-Glucosamine 6-phosphate (R00768, EC 2.6.1.16). Catalysed by glutamine---fructose-6-phosphate transaminase (isomerizing): glmS (CLL_A0338).
2) D-Glucosamine 6-phosphate => alpha-D-Glucosamine 1-phosphate. alpha-D-Glucosamine 1-phosphate <=> D-Glucosamine 6-phosphate (R02060, EC 5.4.2.10). Catalysed by phosphoglucosamine mutase: glmM (CLL_A0300).
3) alpha-D-Glucosamine 1-phosphate => N-Acetyl-alpha-D-glucosamine 1-phosphate. Acetyl-CoA + alpha-D-Glucosamine 1-phosphate <=> CoA + N-Acetyl-alpha-D-glucosamine 1-phosphate (R05332, EC 2.3.1.157). Catalysed by bifunctional UDP-N-acetylglucosamine pyrophosphorylase / glucosamine-1-phosphate N-acetyltransferase: glmU (CLL_A0148).
4) N-Acetyl-alpha-D-glucosamine 1-phosphate => UDP-N-acetyl-alpha-D-glucosamine. UTP + N-Acetyl-alpha-D-glucosamine 1-phosphate <=> Diphosphate + UDP-N-acetyl-alpha-D-glucosamine (R00416, EC 2.7.7.23). Catalysed by bifunctional UDP-N-acetylglucosamine pyrophosphorylase / glucosamine-1-phosphate N-acetyltransferase: glmU.
5) UDP-N-acetyl-alpha-D-glucosamine => UDP-N-acetyl-3-(1-carboxyvinyl)-D-glucosamine. Phosphoenolpyruvate + UDP-N-acetyl-alpha-D-glucosamine <=> UDP-N-acetyl-3-(1-carboxyvinyl)-D-glucosamine + Orthophosphate (R00660, EC 2.5.1.7). Catalysed by UDP-N-acetylglucosamine 1-carboxyvinyltransferase: murA (CLL_A0501), murA (CLL_A3552).
6) UDP-N-acetyl-3-(1-carboxyvinyl)-D-glucosamine => UDP-N-acetylmuramate. UDP-N-acetylmuramate + NAD+ <=> UDP-N-acetyl-3-(1-carboxyvinyl)-D-glucosamine + NADH + H+ (R03191, EC 1.3.1.98). Catalysed by UDP-N-acetylmuramate dehydrogenase: murB (CLL_A3343). Alternatively: UDP-N-acetylmuramate + NADP+ <=> UDP-N-acetyl-3-(1-carboxyvinyl)-D-glucosamine + NADPH + H+ (R03192, EC 1.3.1.98). Catalysed by UDP-N-acetylmuramate dehydrogenase: murB.

Reaction sequence 2:
1) D-Glucose 1-phosphate => dTDP-glucose. dTTP + D-Glucose 1-phosphate <=> Diphosphate + dTDP-glucose (R02328, EC 2.7.7.24). Catalysed by glucose-1-phosphate thymidylyltransferase: rfbA (CLL_A3253).
2) dTDP-glucose => dTDP-4-oxo-6-deoxy-D-glucose. dTDP-glucose <=> dTDP-4-oxo-6-deoxy-D-glucose + H2O (R06513, EC 4.2.1.46). Catalysed by dTDP-glucose 4,6-dehydratase: CLL_A3251.
3) dTDP-4-oxo-6-deoxy-D-glucose <=> dTDP-4-dehydro-beta-L-rhamnose (R06514, EC 5.1.3.13). Catalysed by dTDP-4-dehydrorhamnose 3,5-epimerase: rfbC (CLL_A3252), rfbC (CLL_A3435).
4) dTDP-4-dehydro-beta-L-rhamnose => dTDP-L-rhamnose. dTDP-L-rhamnose + NADP+ <=> dTDP-4-dehydro-beta-L-rhamnose + NADPH + H+ (R02777, EC 1.1.1.133). Catalysed by dTDP-4-dehydrorhamnose reductase: rfbD (CLL_A3249).

Reaction sequence 3:
1) alpha-D-Glucose => alpha-D-Glucose 6-phosphate. ATP + alpha-D-Glucose <=> ADP + alpha-D-Glucose 6-phosphate (R01786, EC 2.7.1.2). Catalysed by glucokinase: CLL_A2056, CLL_A3397.
2) alpha-D-Glucose 6-phosphate => D-Glucose 1-phosphate. D-Glucose 1-phosphate <=> alpha-D-Glucose 6-phosphate (R00959, EC 5.4.2.2). Catalysed by phosphoglucomutase: CLL_A2461.
3) D-Glucose 1-phosphate => UDP-glucose. UTP + D-Glucose 1-phosphate <=> Diphosphate + UDP-glucose (R00289, EC 2.7.7.9). Catalysed by UTP--glucose-1-phosphate uridylyltransferase: galU (CLL_A3172).

Reaction sequence 4 (genes listed for only part of it):
1) D-Glucose 1-phosphate => CDP-glucose. CTP + D-Glucose 1-phosphate <=> Diphosphate + CDP-glucose (R00956, EC 2.7.7.33). Catalysed by glucose-1-phosphate cytidylyltransferase: rfbF (CLL_A2338).
2) CDP-glucose => CDP-4-dehydro-6-deoxy-D-glucose. CDP-glucose <=> CDP-4-dehydro-6-deoxy-D-glucose + H2O (R02426, EC 4.2.1.45). Catalysed by CDP-glucose 4,6-dehydratase: rfbG (CLL_A2337).
3) CDP-4-dehydro-6-deoxy-D-glucose => CDP-4-dehydro-3,6-dideoxy-D-glucose. CDP-4-dehydro-3,6-dideoxy-D-glucose + NAD+ + H2O <=> CDP-4-dehydro-6-deoxy-D-glucose + NADH + H+ (R03391, EC 1.17.1.1). Catalysed by CDP-4-dehydro-6-deoxyglucose reductase, E1: CLL_A2328. Alternatively: CDP-4-dehydro-3,6-dideoxy-D-glucose + NADP+ + H2O <=> CDP-4-dehydro-6-deoxy-D-glucose + NADPH + H+ (R03392, EC 1.17.1.1). Catalysed by CDP-4-dehydro-6-deoxyglucose reductase, E1: CLL_A2328.
4) CDP-4-dehydro-3,6-dideoxy-D-glucose => CDP-abequose. Reaction R08711. No gene is listed for this step.

Reaction sequence 5 (genes listed for only part of it):
1) UDP-N-acetyl-alpha-D-glucosamine => UDP-N-acetyl-2-amino-2-deoxy-D-glucuronate. UDP-N-acetyl-alpha-D-glucosamine + 2 NAD+ + H2O <=> UDP-N-acetyl-2-amino-2-deoxy-D-glucuronate + 2 NADH + 2 H+ (R00421, EC 1.1.1.136). Catalysed by UDP-N-acetyl-D-glucosamine dehydrogenase: CLL_A3370.
2) UDP-N-acetyl-2-amino-2-deoxy-D-glucuronate => UDP-2-acetamido-2-deoxy-alpha-D-ribo-hex-3-uluronate. UDP-N-acetyl-2-amino-2-deoxy-D-glucuronate + NAD+ <=> UDP-2-acetamido-2-deoxy-alpha-D-ribo-hex-3-uluronate + NADH + H+ (R10140, EC 1.1.1.335). Catalysed by UDP-N-acetyl-2-amino-2-deoxyglucuronate dehydrogenase: CLL_A3174.
3) UDP-2-acetamido-2-deoxy-alpha-D-ribo-hex-3-uluronate => UDP-2-acetamido-3-amino-2,3-dideoxy-alpha-D-glucuronate. Reaction R10141. No gene is listed for this step.
4) UDP-2-acetamido-3-amino-2,3-dideoxy-alpha-D-glucuronate => UDP-2,3-diacetamido-2,3-dideoxy-alpha-D-glucuronate. Acetyl-CoA + UDP-2-acetamido-3-amino-2,3-dideoxy-alpha-D-glucuronate <=> CoA + UDP-2,3-diacetamido-2,3-dideoxy-alpha-D-glucuronate (R10100, EC 2.3.1.201). Catalysed by UDP-2-acetamido-3-amino-2,3-dideoxy-glucuronate N-acetyltransferase: CLL_A3371.
5) UDP-2,3-diacetamido-2,3-dideoxy-alpha-D-glucuronate <=> UDP-2,3-diacetamido-2,3-dideoxy-alpha-D-mannuronate (R09600, EC 5.1.3.23). Catalysed by UDP-GlcNAc3NAcA epimerase: CLL_A3182.

Reaction sequence 6 (genes listed for only part of it):
1) UDP-N,N'-diacetylbacillosamine => 2,4-Diacetamido-2,4,6-trideoxy-D-mannopyranose. UDP-N,N'-diacetylbacillosamine + H2O <=> UDP + 2,4-Diacetamido-2,4,6-trideoxy-D-mannopyranose (R10187, EC 3.2.1.184). Catalysed by GDP/UDP-N,N'-diacetylbacillosamine 2-epimerase (hydrolysing): CLL_A1553.
2) 2,4-Diacetamido-2,4,6-trideoxy-D-mannopyranose => N,N'-Diacetyllegionaminate. 2,4-Diacetamido-2,4,6-trideoxy-D-mannopyranose + Phosphoenolpyruvate + H2O <=> N,N'-Diacetyllegionaminate + Orthophosphate (R10304, EC 2.5.1.101). Catalysed by N,N'-diacetyllegionaminate synthase: CLL_A1556.
3) N,N'-Diacetyllegionaminate => CMP-N,N'-diacetyllegionaminate. Reaction R10182. No gene is listed for this step.

Reaction sequence 7 (genes listed for only part of it):
1) D-Fructose 6-phosphate <=> D-Mannose 6-phosphate. D-Mannose 6-phosphate <=> D-Fructose 6-phosphate (R00772, EC 5.3.1.8). Catalysed by mannose-6-phosphate isomerase: manA (CLL_A2057), manA (CLL_A3124).
2) D-Mannose 6-phosphate => D-Mannose 1-phosphate. Reaction R01818. No gene is listed for this step.
3) D-Mannose 1-phosphate => GDP-mannose. GTP + D-Mannose 1-phosphate <=> Diphosphate + GDP-mannose (R00885, EC 2.7.7.13). Catalysed by mannose-1-phosphate guanylyltransferase: CLL_A0368.

Further reactions:
- N-Acetyl-D-mannosamine 6-phosphate => N-Acetylneuraminate 9-phosphate. N-Acetylneuraminate 9-phosphate + Orthophosphate <=> N-Acetyl-D-mannosamine 6-phosphate + Phosphoenolpyruvate + H2O (R04435, EC 2.5.1.56). Catalysed by N-acetylneuraminate synthase: CLL_A2336.
- 2,4-Bis(acetamido)-2,4,6-trideoxy-beta-L-altropyranose => Pseudaminic acid. 2,4-Bis(acetamido)-2,4,6-trideoxy-beta-L-altropyranose + Phosphoenolpyruvate + H2O <=> Pseudaminic acid + Orthophosphate (R09841, EC 2.5.1.97). Catalysed by pseudaminic acid synthase: CLL_A0832.
- Sedoheptulose 7-phosphate <=> D-glycero-beta-D-manno-Heptose 7-phosphate (R05645, EC 5.3.1.28). Catalysed by D-sedoheptulose 7-phosphate isomerase: CLL_A2335.
- Sedoheptulose 7-phosphate <=> D-glycero-alpha-D-manno-Heptose 7-phosphate (R09769, EC 5.3.1.28). Catalysed by D-sedoheptulose 7-phosphate isomerase: CLL_A2335.
- dTDP-4-oxo-6-deoxy-D-glucose => dTDP-4-amino-4,6-dideoxy-D-galactose. dTDP-4-amino-4,6-dideoxy-D-galactose + 2-Oxoglutarate <=> dTDP-4-oxo-6-deoxy-D-glucose + L-Glutamate (R04438, EC 2.6.1.59). Catalysed by dTDP-4-amino-4,6-dideoxygalactose transaminase: CLL_A3243.
- N-Acetyl-D-mannosamine => N-Acetylneuraminate. N-Acetylneuraminate + Orthophosphate <=> N-Acetyl-D-mannosamine + Phosphoenolpyruvate + H2O (R01804, EC 2.5.1.56). Catalysed by N-acetylneuraminate synthase: CLL_A2336.
- UDP-N-acetyl-alpha-D-glucosamine <=> UDP-N-acetyl-D-mannosamine (R00420, EC 5.1.3.14). Catalysed by UDP-N-acetylglucosamine 2-epimerase (non-hydrolysing): mnaA (CLL_A0489).
- UDP-glucose <=> UDP-alpha-D-galactose (R00291, EC 5.1.3.2). Catalysed by UDP-glucose 4-epimerase: galE (CLL_A1708), CLL_A2330, CLL_A3241.
- D-Glucose 1-phosphate => ADP-glucose. ATP + D-Glucose 1-phosphate <=> Diphosphate + ADP-glucose (R00948, EC 2.7.7.27). Catalysed by glucose-1-phosphate adenylyltransferase: glgD (CLL_A3412), glgC (CLL_A3413).
- alpha-D-Glucose 6-phosphate <=> D-Fructose 6-phosphate (R13199, EC 5.3.1.9). Catalysed by glucose-6-phosphate isomerase: pgi (CLL_A0403).
- D-Fructose => D-Fructose 6-phosphate. ATP + D-Fructose <=> ADP + D-Fructose 6-phosphate (R00760, EC 2.7.1.4). Catalysed by fructokinase: CLL_A3455.

The pathway described above: Biosynthesis of nucleotide sugars - Clostridium botulinum B Eklund 17B (NRP)
KEGG pathway cbk01250
Class: Pathway map

Modules complete in this genome:
- UDP-Glc biosynthesis, Glc => UDP-Glc (M00549)
- dTDP-L-Rha biosynthesis, Glc-1P => dTDP-L-Rha (M00793)
- UDP-GlcNAc biosynthesis, prokaryotes, Fru-6P => UDP-GlcNAc (M00909)
- UDP-MurNAc biosynthesis, Fru-6P => UDP-MurNAc (M00995)
